De Novo Triacylglycerol Biosynthesis TG(i-19:0/i-21:0/i-21:0) (SMP0039775, PW040679)

Organism: Homo sapiens
Category: Metabolite Pathway / Metabolic

Summary:
A triglyceride (TG, triacylglycerol, TAG, or triacylglyceride) is an ester derived from glycerol and three fatty acids. Triglycerides are the main constituents of body fat in humans and other animals, as well as vegetable fat. They are also present in the blood to enable the bidirectional transference of adipose fat and blood glucose from the liver, and are a major component of human skin oils. (Wikipedia) De novo biosynthesis of triglycerides is also known as the phosphatidic acid pathway, and it is mainly associated with the liver and adipose tissue. All membrane-localized enzymes are coloured dark green in the image. First, dihydroxyacetone phosphate (or glycerone phosphate) from glycolysis is used by the cytosolic enzyme glycerol-3-phosphate dehydrogenase [NAD(+)] to synthesize sn-glycerol 3-phosphate. Second, the mitochondrial outer membrane enzyme glycerol-3-phosphate acyltransferase esterifies an acyl-group to the sn-1 position of sn-glycerol 3-phosphate to form 1-acyl-sn-glycerol 3-phosphate (lysophosphatidic acid or LPA). The next three steps are localized to the endoplasmic reticulum membrane. The enzyme 1-acyl-sn-glycerol-3-phosphate acyltransferase converts LPA into phosphatidic acid (1,2-diacyl-sn-glycerol 3-phosphate) by esterifying an acyl-group to the sn-2 position of the glycerol backbone. Next, magnesium-dependent phosphatidate phosphatase catalyzes the conversion of phosphatidic acid into diacylglycerol. Last, the enzyme diacylglycerol O-acyltransferase synthesizes triacylglycerol from diacylglycerol and a fatty acyl-CoA.

Reactions:
1. NADH + Dihydroxyacetone phosphate + Hydrogen Ion => NAD + Glycerol 3-phosphate; catalyst: Glycerol-3-phosphate dehydrogenase [NAD(+)], cytoplasmic (GPD1)
2. Isononadecanoyl-CoA + Glycerol 3-phosphate => Coenzyme A + LPA(i-19:0/0:0); catalyst: Glycerol-3-phosphate acyltransferase 1, mitochondrial (GPAM)
3. LPA(i-19:0/0:0) + Isoheneicosanoyl-CoA => Coenzyme A + PA(i-19:0/i-21:0); catalyst: 1-acyl-sn-glycerol-3-phosphate acyltransferase alpha (AGPAT1)
4. PA(i-19:0/i-21:0) + Water => DG(i-19:0/i-21:0/0:0) + Phosphate; catalyst: Phosphatidate phosphatase LPIN1 (LPIN1)
5. DG(i-19:0/i-21:0/0:0) + Isoheneicosanoyl-CoA => Coenzyme A + TG(i-19:0/i-21:0/i-21:0); catalyst: Diacylglycerol O-acyltransferase 1 (DGAT1)

Linked pathways:
Glycolysis via Dihydroxyacetone phosphate

Proteins:
Glycerol-3-phosphate acyltransferase 1, mitochondrial (GPAM, Q9HCL2); Glycerol-3-phosphate dehydrogenase [NAD(+)], cytoplasmic (GPD1, P21695); 1-acyl-sn-glycerol-3-phosphate acyltransferase alpha (AGPAT1, Q99943); Diacylglycerol O-acyltransferase 1 (DGAT1, O75907); Phosphatidate phosphatase LPIN1 (LPIN1, Q14693)

Metabolites:
Coenzyme A; DG(i-19:0/i-21:0/0:0); Dihydroxyacetone phosphate; Glycerol 3-phosphate; Hydrogen Ion; Isoheneicosanoyl-CoA; Isononadecanoyl-CoA; LPA(i-19:0/0:0); NAD; NADH; PA(i-19:0/i-21:0); Phosphate; TG(i-19:0/i-21:0/i-21:0); Water

References:
PMID 18238778, PMID 21873652, PMID 16214399, PMID 8944226, PMID 24549054, PMID 7772607, PMID 14702039, PMID 17974005